De Novo Triacylglycerol Biosynthesis TG(18:0/15:0/18:2(9Z,12Z)) (SMP0018275, PW019150)

Organism: Homo sapiens
Category: Metabolite Pathway / Metabolic

Description:
A triglyceride (TG, triacylglycerol, TAG, or triacylglyceride) is an ester derived from glycerol and three fatty acids. Triglycerides are the main constituents of body fat in humans and other animals, as well as vegetable fat. They are also present in the blood to enable the bidirectional transference of adipose fat and blood glucose from the liver, and are a major component of human skin oils. (Wikipedia) De novo biosynthesis of triglycerides is also known as the phosphatidic acid pathway, and it is mainly associated with the liver and adipose tissue. All membrane-localized enzymes are coloured dark green in the image. First, dihydroxyacetone phosphate (or glycerone phosphate) from glycolysis is used by the cytosolic enzyme glycerol-3-phosphate dehydrogenase [NAD(+)] to synthesize sn-glycerol 3-phosphate. Second, the mitochondrial outer membrane enzyme glycerol-3-phosphate acyltransferase esterifies an acyl-group to the sn-1 position of sn-glycerol 3-phosphate to form 1-acyl-sn-glycerol 3-phosphate (lysophosphatidic acid or LPA). The next three steps are localized to the endoplasmic reticulum membrane. The enzyme 1-acyl-sn-glycerol-3-phosphate acyltransferase converts LPA into phosphatidic acid (1,2-diacyl-sn-glycerol 3-phosphate) by esterifying an acyl-group to the sn-2 position of the glycerol backbone. Next, magnesium-dependent phosphatidate phosphatase catalyzes the conversion of phosphatidic acid into diacylglycerol. Last, the enzyme diacylglycerol O-acyltransferase synthesizes triacylglycerol from diacylglycerol and a fatty acyl-CoA.

Steps:
1. NADH + Dihydroxyacetone phosphate + Hydrogen Ion => NAD + Glycerol 3-phosphate; catalysed by Glycerol-3-phosphate dehydrogenase [NAD(+)], cytoplasmic (GPD1)
2. Stearoyl-CoA + Glycerol 3-phosphate => Coenzyme A + LPA(18:0/0:0); catalysed by Glycerol-3-phosphate acyltransferase 1, mitochondrial (GPAM)
3. LPA(18:0/0:0) + Pentadecanoyl-CoA => Coenzyme A + PA(18:0/15:0); catalysed by 1-acyl-sn-glycerol-3-phosphate acyltransferase alpha (AGPAT1)
4. Water + PA(18:0/15:0) => Phosphate + DG(18:0/15:0/0:0); catalysed by Phosphatidate phosphatase LPIN1 (LPIN1)
5. Linoleoyl-CoA + DG(18:0/15:0/0:0) => Coenzyme A + TG(18:0/15:0/18:2(9Z,12Z)); catalysed by Diacylglycerol O-acyltransferase 1 (DGAT1)

Linked pathways:
Glycolysis via Dihydroxyacetone phosphate

Proteins:
Glycerol-3-phosphate acyltransferase 1, mitochondrial (GPAM, Q9HCL2); Glycerol-3-phosphate dehydrogenase [NAD(+)], cytoplasmic (GPD1, P21695); 1-acyl-sn-glycerol-3-phosphate acyltransferase alpha (AGPAT1, Q99943); Diacylglycerol O-acyltransferase 1 (DGAT1, O75907); Phosphatidate phosphatase LPIN1 (LPIN1, Q14693)

Metabolites:
Coenzyme A; DG(18:0/15:0/0:0); Dihydroxyacetone phosphate; Glycerol 3-phosphate; Hydrogen Ion; LPA(18:0/0:0); Linoleoyl-CoA; NAD; NADH; PA(18:0/15:0); Pentadecanoyl-CoA; Phosphate; Stearoyl-CoA; TG(18:0/15:0/18:2(9Z,12Z)); Water

References:
PMID 18238778, PMID 21873652, PMID 16214399, PMID 8944226, PMID 24549054, PMID 7772607, PMID 14702039, PMID 17974005